Nucleotide metabolism - Blattabacterium sp. (Nauphoeta cinerea)
KEGG pathway blu01232
Organism: Blattabacterium sp. (Nauphoeta cinerea) (Prokaryotes > Bacteria > Bacteroidota > Blattabacterium)
The steps and any description are KEGG's general ones. This genome's genes are matched to them by orthology.
Class: Pathway map

Deoxyribonucleotide biosynthesis, ADP/GDP/CDP/UDP => dATP/dGTP/dCTP/dUTP (module M00053, complete in this genome):
Step 1: ADP => dADP. dADP + Thioredoxin disulfide + H2O <=> Thioredoxin + ADP (R02017, EC 1.17.4.1). Catalysed by ribonucleoside-diphosphate reductase alpha chain: K645_1436; ribonucleoside-diphosphate reductase beta chain: K645_2951.
Step 2: dADP <=> dATP. ATP + dADP <=> ADP + dATP (R01137, EC 2.7.4.6). Catalysed by nucleoside-diphosphate kinase: K645_2126.
Step 3: New starting compound: GDP => dGDP. dGDP + Thioredoxin disulfide + H2O <=> GDP + Thioredoxin (R02019, EC 1.17.4.1). Catalysed by ribonucleoside-diphosphate reductase alpha chain: K645_1436; ribonucleoside-diphosphate reductase beta chain: K645_2951.
Step 4: dGDP <=> dGTP. ATP + dGDP <=> ADP + dGTP (R01857, EC 2.7.4.6). Catalysed by nucleoside-diphosphate kinase: K645_2126.
Step 5: New starting compound: CDP => dCDP. dCDP + Thioredoxin disulfide + H2O <=> Thioredoxin + CDP (R02024, EC 1.17.4.1). Catalysed by ribonucleoside-diphosphate reductase alpha chain: K645_1436; ribonucleoside-diphosphate reductase beta chain: K645_2951.
Step 6: dCDP <=> dCTP. ATP + dCDP <=> ADP + dCTP (R02326, EC 2.7.4.6). Catalysed by nucleoside-diphosphate kinase: K645_2126.
Step 7: New starting compound: UDP <=> dUDP. dUDP + Thioredoxin disulfide + H2O <=> Thioredoxin + UDP (R02018, EC 1.17.4.1). Catalysed by ribonucleoside-diphosphate reductase alpha chain: K645_1436; ribonucleoside-diphosphate reductase beta chain: K645_2951.
Step 8: dUDP <=> dUTP. ATP + dUDP <=> ADP + dUTP (R02331, EC 2.7.4.6). Catalysed by nucleoside-diphosphate kinase: K645_2126.

Guanine ribonucleotide biosynthesis, IMP => GDP,GTP (module M00050, complete in this genome):
Step 1: IMP => Xanthosine 5'-phosphate. IMP + NAD+ + H2O <=> Xanthosine 5'-phosphate + NADH + H+ (R01130, EC 1.1.1.205). Catalysed by IMP dehydrogenase: K645_791.
Step 2: Xanthosine 5'-phosphate => GMP. ATP + Xanthosine 5'-phosphate + Ammonia <=> AMP + Diphosphate + GMP (R01230, EC 6.3.5.2). Catalysed by GMP synthase (glutamine-hydrolysing): K645_2256. Alternatively: ATP + Xanthosine 5'-phosphate + L-Glutamine + H2O <=> AMP + Diphosphate + GMP + L-Glutamate (R01231, EC 6.3.5.2). Catalysed by GMP synthase (glutamine-hydrolysing): K645_2256.
Step 3: GMP <=> GDP. ATP + GMP <=> ADP + GDP (R00332, EC 2.7.4.8). Catalysed by guanylate kinase: K645_1396.
Step 4: GDP <=> GTP. ATP + GDP <=> ADP + GTP (R00330, EC 2.7.4.6). Catalysed by nucleoside-diphosphate kinase: K645_2126.

Pyrimidine ribonucleotide biosynthesis, UMP => UDP/UTP,CDP/CTP (module M00052, complete in this genome):
Step 1: UMP <=> UDP. ATP + UMP <=> ADP + UDP (R00158, EC 2.7.4.22). Catalysed by uridylate kinase: K645_601.
Step 2: UDP <=> UTP. ATP + UDP <=> ADP + UTP (R00156, EC 2.7.4.6). Catalysed by nucleoside-diphosphate kinase: K645_2126.
Step 3: UTP => CTP. ATP + UTP + Ammonia <=> ADP + Orthophosphate + CTP (R00571, EC 6.3.4.2). Catalysed by CTP synthase: K645_1051. Alternatively: ATP + UTP + L-Glutamine + H2O <=> ADP + Orthophosphate + CTP + L-Glutamate (R00573, EC 6.3.4.2). Catalysed by CTP synthase: K645_1051.
Step 4: CTP <=> CDP. ATP + CDP <=> ADP + CTP (R00570, EC 2.7.4.6). Catalysed by nucleoside-diphosphate kinase: K645_2126.

Adenine ribonucleotide biosynthesis, IMP => ADP,ATP (module M00049, complete in this genome):
Step 1: IMP => N6-(1,2-Dicarboxyethyl)-AMP. GTP + IMP + L-Aspartate <=> GDP + Orthophosphate + N6-(1,2-Dicarboxyethyl)-AMP (R01135, EC 6.3.4.4). Catalysed by adenylosuccinate synthase: K645_2306.
Step 2: N6-(1,2-Dicarboxyethyl)-AMP => AMP. N6-(1,2-Dicarboxyethyl)-AMP <=> Fumarate + AMP (R01083, EC 4.3.2.2). Catalysed by adenylosuccinate lyase: K645_2301.
Step 3: AMP <=> ADP. ATP + AMP <=> 2 ADP (R00127, EC 2.7.4.3). Catalysed by adenylate kinase: K645_1036.
Step 4: ADP <=> ATP. ATP + NDP <=> ADP + Nucleoside triphosphate (R00331, EC 2.7.4.6). Catalysed by nucleoside-diphosphate kinase: K645_2126.

Pyrimidine deoxyribonucleotide biosynthesis, UDP => dTTP (module M00938, partly present):
Step 1: UDP <=> dUDP. Reaction R02018 (K645_1436, K645_2951), as in step 7 of module M00053.
Step 2: dUDP <=> dUTP. Reaction R02331 (K645_2126), as in step 8 of module M00053.
Step 3: dUTP => dUMP. dUTP + H2O <=> dUMP + Diphosphate (R02100, EC 3.6.1.23). Catalysed by dUTP diphosphatase: K645_2861, K645_2966.
Step 4: dUMP => dTMP. dUMP + 5,10-Methylenetetrahydrofolate <=> Dihydrofolate + dTMP (R02101, EC 2.1.1.45). Catalysed by thymidylate synthase: K645_2356.
Step 5: dTMP => dTDP. Reaction R02094. No gene is listed for this step.
Step 6: dTDP <=> dTTP. ATP + dTDP <=> ADP + dTTP (R02093, EC 2.7.4.6). Catalysed by nucleoside-diphosphate kinase: K645_2126.

Guanine ribonucleotide degradation, GMP => Urate (module M00959, partly present):
Step 1: GMP => Guanosine. GMP + H2O <=> Guanosine + Orthophosphate (R01227, EC 3.1.3.5). Catalysed by 5'/3'-nucleotidase: K645_2316.
Step 2: Guanosine <=> Guanine. Guanosine + Orthophosphate <=> Guanine + alpha-D-Ribose 1-phosphate (R02147, EC 2.4.2.1). Catalysed by purine-nucleoside phosphorylase: K645_1751.
Step 3: Guanine => Xanthine. Reaction R01676. No gene is listed for this step.
Step 4: Xanthine => Urate. Reaction R02103 or R02107. No gene is listed for this step.

Further reactions:
IMP => Inosine. IMP + H2O <=> Inosine + Orthophosphate (R01126, EC 3.1.3.5). Catalysed by 5'/3'-nucleotidase: K645_2316.
AMP => Adenosine. AMP + H2O <=> Adenosine + Orthophosphate (R00183, EC 3.1.3.5). Catalysed by 5'/3'-nucleotidase: K645_2316.
Inosine <=> Hypoxanthine. Inosine + Orthophosphate <=> Hypoxanthine + alpha-D-Ribose 1-phosphate (R01863, EC 2.4.2.1). Catalysed by purine-nucleoside phosphorylase: K645_1751.
dGMP => Deoxyguanosine. dGMP + H2O <=> Deoxyguanosine + Orthophosphate (R01968, EC 3.1.3.5). Catalysed by 5'/3'-nucleotidase: K645_2316.
Deoxyguanosine <=> Guanine. Deoxyguanosine + Orthophosphate <=> Guanine + 2-Deoxy-D-ribose 1-phosphate (R01969, EC 2.4.2.1). Catalysed by purine-nucleoside phosphorylase: K645_1751.
dGMP <=> dGDP. ATP + dGMP <=> ADP + dGDP (R02090, EC 2.7.4.8). Catalysed by guanylate kinase: K645_1396.
Cytosine => Uracil. Cytosine + H2O <=> Uracil + Ammonia (R00974, EC 3.5.4.1). Catalysed by cytosine/creatinine deaminase: K645_1641.
UMP => Uridine. UMP + H2O <=> Uridine + Orthophosphate (R00963, EC 3.1.3.5). Catalysed by 5'/3'-nucleotidase: K645_2316.
CMP => Cytidine. CMP + H2O <=> Cytidine + Orthophosphate (R00511, EC 3.1.3.5). Catalysed by 5'/3'-nucleotidase: K645_2316.
CMP <=> CDP. ATP + CMP <=> ADP + CDP (R00512, EC 2.7.4.25). Catalysed by CMP/dCMP kinase: K645_301.
dCMP => dUMP. dCMP + H2O <=> dUMP + Ammonia (R01663, EC 3.5.4.12). Catalysed by dCMP deaminase: K645_2386.
dUMP => Deoxyuridine. dUMP + H2O <=> Deoxyuridine + Orthophosphate (R02102, EC 3.1.3.5). Catalysed by 5'/3'-nucleotidase: K645_2316.
dCMP => Deoxycytidine. dCMP + H2O <=> Deoxycytidine + Orthophosphate (R01664, EC 3.1.3.5). Catalysed by 5'/3'-nucleotidase: K645_2316.
dCMP <=> dCDP. ATP + dCMP <=> ADP + dCDP (R01665, EC 2.7.4.25). Catalysed by CMP/dCMP kinase: K645_301.
dTMP => Thymidine. dTMP + H2O <=> Thymidine + Orthophosphate (R01569, EC 3.1.3.5). Catalysed by 5'/3'-nucleotidase: K645_2316.
Adenosine <=> Adenine. Adenosine + Orthophosphate <=> Adenine + alpha-D-Ribose 1-phosphate (R01561, EC 2.4.2.1). Catalysed by purine-nucleoside phosphorylase: K645_1751.
Xanthosine 5'-phosphate => Xanthosine. Xanthosine 5'-phosphate + H2O <=> Xanthosine + Orthophosphate (R02719, EC 3.1.3.5). Catalysed by 5'/3'-nucleotidase: K645_2316.
Xanthosine <=> Xanthine. Xanthosine + Orthophosphate <=> Xanthine + alpha-D-Ribose 1-phosphate (R02297, EC 2.4.2.1). Catalysed by purine-nucleoside phosphorylase: K645_1751.
dIDP <=> dITP. ATP + dIDP <=> ADP + dITP (R03530, EC 2.7.4.6). Catalysed by nucleoside-diphosphate kinase: K645_2126.
2'-Deoxyinosine 5'-phosphate => Deoxyinosine. 2'-Deoxyinosine 5'-phosphate + H2O <=> Deoxyinosine + Orthophosphate (R12958, EC 3.1.3.5). Catalysed by 5'/3'-nucleotidase: K645_2316.
Deoxyinosine <=> Hypoxanthine. Deoxyinosine + Orthophosphate <=> Hypoxanthine + 2-Deoxy-D-ribose 1-phosphate (R02748, EC 2.4.2.1). Catalysed by purine-nucleoside phosphorylase: K645_1751.
IDP <=> ITP. ATP + IDP <=> ADP + ITP (R00722, EC 2.7.4.6). Catalysed by nucleoside-diphosphate kinase: K645_2126.
dAMP <=> dADP. ATP + dAMP <=> ADP + dADP (R01547, EC 2.7.4.3). Catalysed by adenylate kinase: K645_1036.
dAMP => Deoxyadenosine. dAMP + H2O <=> Deoxyadenosine + Orthophosphate (R02088, EC 3.1.3.5). Catalysed by 5'/3'-nucleotidase: K645_2316.
Deoxyadenosine <=> Adenine. Deoxyadenosine + Orthophosphate <=> Adenine + 2-Deoxy-D-ribose 1-phosphate (R02557, EC 2.4.2.1). Catalysed by purine-nucleoside phosphorylase: K645_1751.

Modules complete in this genome:
Adenine ribonucleotide biosynthesis, IMP => ADP,ATP (M00049)
Guanine ribonucleotide biosynthesis, IMP => GDP,GTP (M00050)
Pyrimidine ribonucleotide biosynthesis, UMP => UDP/UTP,CDP/CTP (M00052)
Deoxyribonucleotide biosynthesis, ADP/GDP/CDP/UDP => dATP/dGTP/dCTP/dUTP (M00053)
